1310.8 (emmamglass/PATHGENN): Pyrimidine metabolism
Organism: Streptococcus sobrinus
65 reactions and 50 genes.
The model file names no subsystems; reactions are grouped by the subsystem or pathway that their identifiers have in BiGG, VMH, KEGG or MetaCyc, so a group may be only a fragment of its pathway.
Identifiers like sfa:Sfla_2548 are KEGG genes, often of other species, which seem to stand in for this genome's matching genes.

1. 5-Methylcytosine aminohydrolase (rxn01025_c), EC 3.5.4.1
   5-Methylcytosine + H2O + H+ ⇌ Thymine + NH3  (cytosol)
   Genes: sfa:Sfla_2548

2. Thymidine:Phosphate Deoxy-Alpha-D-Ribosyltransferase (rxn01146_c), EC 2.4.2.2, 2.4.2.4
   Phosphate + Thymidine ⇌ deoxyribose-1-phosphate + Thymine  (cytosol)
   Genes: ssob:DK181_06325

3. deoxyuridine:orthophosphate 2-deoxy-D-ribosyltransferase (rxn01799_c), EC 2.4.2.1, 2.4.2.23, 2.4.2.3
   Phosphate + Deoxyuridine ⇌ Uracil + deoxyribose-1-phosphate  (cytosol)
   Genes: ssob:DK181_06325 or apv:Apar_0977 or ssob:DK181_03865 or ssob:DK181_03850

4. UMP diphosphorylase (rxn29942_c), EC 2.4.2.9
   Uracil + PRPP → PPi + H+ + UMP  (cytosol)
   Genes: ssob:DK181_08600 or ssob:DK181_04940

5. Ump Kinase (rxn32095_c), EC 2.7.4.14, 2.7.4.22, 2.7.4.4
   UMP + ATP + H+ ⇌ UDP + ADP  (cytosol)
   Genes: ssob:DK181_02685 or ssob:DK181_06775

6. Rxnqt-4150 (rxn31059_c), EC 3.1.3.5
   H2O + UMP → Uridine + Phosphate  (cytosol)
   Genes: ssob:DK181_05090 or bih:BIP78_1623 or paee:R70331_06225 or ssob:DK181_03975

7. Uridine:Phosphate Alpha-D-Ribosyltransferase (rxn01366_c), EC 2.4.2.2, 2.4.2.3
   Phosphate + Uridine ⇌ Uracil + Ribose 1-phosphate  (cytosol)
   Genes: ssob:DK181_06325

8. Cytidine:orthophosphate alpha-D-ribosyltransferase (rxn01648_c), EC 2.4.2.2
   Cytosine + Ribose 1-phosphate → Phosphate + Cytidine  (cytosol)
   Genes: ssob:DK181_06325

9. Cytidine Deaminase (rxn33463_c), EC 3.5.4.5
   H2O + H+ + Cytidine ⇌ NH3 + Uridine  (cytosol)
   Genes: ssob:DK181_06315 or sagp:V193_04415

10. ITP:uridine 5'-phosphotransferase (rxn00715_c), EC 2.7.1.48
   ITP + Uridine ⇌ H+ + IDP + UMP  (cytosol)
   Genes: ssob:DK181_04535

11. ITP:cytidine 5'-phosphotransferase (rxn00707_c), EC 2.7.1.48
   ITP + Cytidine ⇌ CMP + H+ + IDP  (cytosol)
   Genes: ssob:DK181_04535

12. dUTP:uridine 5'-phosphotransferase (rxn01679_c), EC 2.7.1.48
   Uridine + dUTP ⇌ H+ + UMP + dUDP  (cytosol)
   Genes: ssob:DK181_04535

13. dGTP:uridine 5'-phosphotransferase (rxn01370_c), EC 2.7.1.48
   dGTP + Uridine ⇌ H+ + UMP + dGDP  (cytosol)
   Genes: ssob:DK181_04535

14. GTP:uridine 5'-phosphotransferase (rxn38833_c), EC 2.7.1.48
   GTP + Uridine ⇌ GDP + H+ + UMP  (cytosol)
   Genes: ssob:DK181_04535

15. UTP:uridine 5'-phosphotransferase (rxn00712_c), EC 2.7.1.48
   UTP + Uridine ⇌ UDP + H+ + UMP  (cytosol)
   Genes: ssob:DK181_04535

16. dCTP:uridine 5'-phosphotransferase (rxn01674_c), EC 2.7.1.48
   Uridine + dCTP ⇌ H+ + UMP + dCDP  (cytosol)
   Genes: ssob:DK181_04535

17. dTTP:uridine 5'-phosphotransferase (rxn01516_c), EC 2.7.1.48
   Uridine + TTP ⇌ H+ + UMP + dTDP  (cytosol)
   Genes: ssob:DK181_04535

18. ATP:uridine 5'-phosphotransferase (rxn38831_c), EC 2.7.1.48
   ATP + Uridine ⇌ ADP + H+ + UMP  (cytosol)
   Genes: ssob:DK181_04535

19. dATP:uridine 5'-phosphotransferase (rxn01129_c), EC 2.7.1.48
   dATP + Uridine ⇌ H+ + UMP + dADP  (cytosol)
   Genes: ssob:DK181_04535

20. dATP:cytidine 5'-phosphotransferase (rxn01128_c), EC 2.7.1.48
   dATP + Cytidine ⇌ CMP + H+ + dADP  (cytosol)
   Genes: ssob:DK181_04535

21. Dtdp Phosphotransferase (rxn32898_c), EC 2.7.4.6
   dTDP + ATP ⇌ TTP + ADP  (cytosol)
   Genes: ssob:DK181_06810

22. dTTP:cytidine 5'-phosphotransferase (rxn01515_c), EC 2.7.1.48
   TTP + Cytidine ⇌ CMP + H+ + dTDP  (cytosol)
   Genes: ssob:DK181_04535

23. Thymidylate Kinase (rxn33672_c), EC 2.7.4.12, 2.7.4.13, 2.7.4.9
   ATP + H+ + dTMP ⇌ ADP + dTDP  (cytosol)
   Genes: ssob:DK181_02485

24. Dcdp Phosphotransferase (rxn32308_c), EC 2.7.4.6
   dCDP + ATP ⇌ dCTP + ADP  (cytosol)
   Genes: ssob:DK181_06810

25. dCTP:cytidine 5'-phosphotransferase (rxn01705_c), EC 2.7.1.48
   dCTP + Cytidine ⇌ CMP + H+ + dCDP  (cytosol)
   Genes: ssob:DK181_04535

26. 2'-Deoxycytidine diphosphate:oxidized-thioredoxin 2'-oxidoreductase (rxn30430_c), EC 1.17.4.1
   CDP + trdrd ⇌ H2O + dCDP + trdox  (cytosol)
   Genes: ssob:DK181_03375 or rmr:Rmar_0431 or abi:Aboo_1160 or ssob:DK181_03370 or jpo:G7058_09485

27. Cytidylate Kinase (rxn28376_c), EC 2.7.4.14, 2.7.4.25
   ATP + H+ + dCMP ⇌ ADP + dCDP  (cytosol)
   Genes: ssob:DK181_06775

28. Thioredoxin Reductase (Nadph) (rxn32758_c), EC 1.6.4.5, 1.8.1.9
   trdox + NADPH + H+ ⇌ trdrd + NADP  (cytosol)
   Genes: ssob:DK181_01825 or ipo:Ilyop_2474 or bprc:D521_1445 or tsm:ASU32_13775 or dmt:DESME_05520

29. 2'-Deoxyuridine 5'-diphosphate:oxidized-thioredoxin (rxn30431_c), EC 1.17.4.1
   UDP + trdrd ⇌ H2O + dUDP + trdox  (cytosol)
   Genes: ssob:DK181_03375 or rmr:Rmar_0431 or abi:Aboo_1160 or ssob:DK181_03370 or jpo:G7058_09485

30. Dudp Phosphotransferase (rxn33340_c), EC 2.7.4.6
   dUDP + ATP ⇌ dUTP + ADP  (cytosol)
   Genes: ssob:DK181_06810

31. Dutp Pyrophosphatase (rxn32257_c), EC 3.6.1.19, 3.6.1.23
   H2O + dUTP → PPi + 2 H+ + dUMP  (cytosol)
   Genes: ssob:DK181_02945 or ntr:B0W44_04475 or ssob:DK181_09675

32. 5'-Nucleotidase (Dump) (rxn29956_c), EC 3.1.3.5
   dUMP + H2O → Deoxyuridine + Phosphate  (cytosol)
   Genes: ssob:DK181_05090 or bih:BIP78_1623 or paee:R70331_06225 or ssob:DK181_03975

33. ATP:deoxyuridine 5'-phosphotransferase (rxn01518_c), EC 2.7.1.21
   ATP + Deoxyuridine ⇌ ADP + H+ + dUMP  (cytosol)
   Genes: ssob:DK181_05210

34. Dcmp Aminohydrolase (rxn31917_c), EC 3.5.4.12
   H2O + H+ + dCMP ⇌ NH3 + dUMP  (cytosol)
   Genes: ssob:DK181_02090

35. ATP:dUMP phosphotransferase (rxn30447_c), EC 2.7.4.4, 2.7.4.9
   ATP + H+ + dUMP ⇌ ADP + dUDP  (cytosol)
   Genes: ssob:DK181_02485

36. dUTP:cytidine 5'-phosphotransferase (rxn01706_c), EC 2.7.1.48
   dUTP + Cytidine ⇌ CMP + H+ + dUDP  (cytosol)
   Genes: ssob:DK181_04535

37. 5,10-Methylenetetrahydrofolate:dUMP C-methyltransferase (rxn32556_c), EC 2.1.1.45
   5-10-Methylenetetrahydrofolate + dUMP → dTMP + Dihydrofolate  (cytosol)
   Genes: ssob:DK181_05745

38. 5'-nucleotidase (dTMP) (rxn29955_c), EC 3.1.3.35, 3.1.3.5
   dTMP + H2O → Thymidine + Phosphate  (cytosol)
   Genes: ssob:DK181_05090 or bih:BIP78_1623 or paee:R70331_06225 or ssob:DK181_03975

39. ATP:thymidine 5'-phosphotransferase (rxn01143_c), EC 2.7.1.21
   Thymidine + ATP ⇌ dTMP + ADP + H+  (cytosol)
   Genes: ssob:DK181_05210

40. Deoxycytidine aminohydrolase (rxn01800_c), EC 3.5.4.14, 3.5.4.5
   H2O + H+ + Deoxycytidine ⇌ NH3 + Deoxyuridine  (cytosol)
   Genes: ssob:DK181_06315 or sagp:V193_04415

41. dGTP:cytidine 5'-phosphotransferase (rxn01510_c), EC 2.7.1.48
   dGTP + Cytidine ⇌ CMP + H+ + dGDP  (cytosol)
   Genes: ssob:DK181_04535

42. UTP:cytidine 5'-phosphotransferase (rxn00368_c), EC 2.7.1.48
   UTP + Cytidine ⇌ UDP + CMP + H+  (cytosol)
   Genes: ssob:DK181_04535

43. ATP:cytidine 5'-phosphotransferase (rxn00365_c), EC 2.7.1.-, 2.7.1.213, 2.7.1.48
   ATP + Cytidine ⇌ ADP + CMP + H+  (cytosol)
   Genes: ssob:DK181_04535

44. GTP:cytidine 5'-phosphotransferase (rxn00369_c), EC 2.7.1.-, 2.7.1.48
   GTP + Cytidine ⇌ GDP + CMP + H+  (cytosol)
   Genes: ssob:DK181_04535

45. Cytosine aminohydrolase (rxn00717_c), EC 3.5.4.1
   Cytosine + H2O + H+ → Uracil + NH3  (cytosol)
   Genes: sfa:Sfla_2548

46. 5'-Nucleotidase (Dcmp) (rxn29952_c), EC 3.1.3.-, 3.1.3.5
   dCMP + H2O → Deoxycytidine + Phosphate  (cytosol)
   Genes: ssob:DK181_05090 or bih:BIP78_1623 or paee:R70331_06225 or ssob:DK181_03975

47. Cytidine-5'-Monophosphate Phosphohydrolase (rxn32982_c), EC 3.1.3.5, 3.1.3.91
   CMP + H2O → Cytidine + Phosphate  (cytosol)
   Genes: ssob:DK181_05090 or bih:BIP78_1623 or paee:R70331_06225 or ssob:DK181_03975

48. 2',3'-Cyclic UMP 3'-nucleotidohydrolase (rxn19341_c), EC 3.1.4.16
   2',3'-Cyclic UMP + H2O ⇌ 3'-UMP + H+  (cytosol)
   Genes: ssob:DK181_01290 or ssob:DK181_03975

49. 3'-nucleotidase (3'-UMP) (rxn17767_c), EC 3.1.3.6
   H2O + 3'-UMP → Phosphate + Uridine  (cytosol)
   Genes: ssob:DK181_01290 or ssob:DK181_03975

50. 2',3'-Cyclic CMP 3'-nucleotidohydrolase (rxn19340_c), EC 3.1.4.16
   2',3'-Cyclic CMP + H2O ⇌ 3'-CMP + H+  (cytosol)
   Genes: ssob:DK181_01290 or ssob:DK181_03975

51. 3'-nucleotidase (3'-cMP) (rxn17766_c), EC 3.1.3.6
   H2O + 3'-CMP → Phosphate + Cytidine  (cytosol)
   Genes: ssob:DK181_01290 or ssob:DK181_03975

52. ATP:UDP phosphotransferase (rxn33550_c), EC 2.7.4.6
   ATP + UDP ⇌ ADP + UTP  (cytosol)
   Genes: ssob:DK181_06810

53. CTP synthase (rxn33242_c), EC 6.3.4.2
   UTP + H2O + ATP + L-Glutamine → CTP + ADP + Phosphate + L-Glutamate + 2 H+  (cytosol)
   Genes: ssob:DK181_01045 or hhm:BN341_18130

54. ATP:CDP phosphotransferase (rxn32981_c), EC 2.7.4.6
   CDP + ATP ⇌ ADP + CTP  (cytosol)
   Genes: ssob:DK181_06810

55. Utp:Ammonia Ligase (Adp-Forming) (rxn32058_c), EC 6.3.4.2
   ATP + NH3 + UTP → ADP + Phosphate + CTP + 2 H+  (cytosol)
   Genes: ssob:DK181_01045 or hhm:BN341_18130

56. Atp:2'-Deoxy-5-Hydroxymethylcytidine-5'-Diphosphate Phosphotransferase (rxn00107_c), EC 2.7.4.6
   2'-Deoxy-5-hydroxymethylcytidine-5'-diphosphate + ATP ⇌ 2'-Deoxy-5-hydroxymethylcytidine-5'-triphosphate + ADP  (cytosol)
   Genes: ssob:DK181_06810

57. CARBPSYN-RXN (rxn38060_c), EC 6.3.5.5
   H2O + 2 ATP + L-Glutamine + H2CO3 → 2 ADP + Phosphate + L-Glutamate + 2 H+ + Carbamoylphosphate  (cytosol)
   Genes: ssob:DK181_04955 or haxi:HAALTHF_04080n or pmo:Pmob_1700 or ssob:DK181_04960

58. ASPCARBTRANS-RXN (rxn35448_c), EC 2.1.3.2
   L-Aspartate + Carbamoylphosphate → N-Carbamoyl-L-aspartate + Phosphate + H+  (cytosol)
   Genes: smag:AN936_04810 or ssob:DK181_04950

59. Dihydroorotase (rxn35449_c), EC 3.5.2.3
   H+ + N-Carbamoyl-L-aspartate ⇌ H2O + S-Dihydroorotate  (cytosol)
   Genes: ssob:DK181_03970

60. (S)-Dihydroorotate:Nad+ Oxidoreductase (rxn01361_c), EC 1.3.1.14, 1.3.3.2
   S-Dihydroorotate + NAD ⇌ Orotate + NADH + H+  (cytosol)
   Genes: cki:Calkr_1374 or ssob:DK181_03940

61. OPRT (rxn38243_c), EC 2.4.2.10
   PPi + H+ + Orotidylic acid ⇌ PRPP + Orotate  (cytosol)
   Genes: ssob:DK181_03950

62. Dihydroorotate Dehydrogenase (Ambiguous) (rxn38082_c), EC 1.3.3.1, 1.3.98.1
   O2 + S-Dihydroorotate → H2O2 + Orotate  (cytosol)
   Genes: ssob:DK181_07280

63. 3-Hydroxypropionate:Nadp+ Oxidoreductase (rxn16149_c), EC 1.1.1.-, 1.1.1.298
   Hydracrylic acid + NADP ⇌ 3-Oxopropanoate + NADPH + H+  (cytosol)
   Genes: ssob:DK181_05780

64. Cytidylate Kinase (rxn27766_c), EC 2.7.4.14, 2.7.4.25
   ATP + CMP + H+ ⇌ ADP + CDP  (cytosol)
   Genes: ssob:DK181_06775

65. ODCase (rxn38244_c), EC 4.1.1.23
   Orotidylic acid + H+ → CO2 + UMP  (cytosol)
   Genes: ssob:DK181_03945

Genes: smag:AN936_04810, ssob:DK181_04950, sfa:Sfla_2548, ssob:DK181_02685, ssob:DK181_06775, ssob:DK181_05090, bih:BIP78_1623, paee:R70331_06225, ssob:DK181_03975, ssob:DK181_01045, hhm:BN341_18130, ssob:DK181_01825, ipo:Ilyop_2474, bprc:D521_1445, tsm:ASU32_13775, dmt:DESME_05520, ssob:DK181_01290, ssob:DK181_06810, ssob:DK181_05210, ssob:DK181_08600, ssob:DK181_04940, ssob:DK181_04955, haxi:HAALTHF_04080n, pmo:Pmob_1700, ssob:DK181_04960, ssob:DK181_06325, apv:Apar_0977, ssob:DK181_03865, ssob:DK181_03850, cki:Calkr_1374, ssob:DK181_03940, ssob:DK181_03375, rmr:Rmar_0431, abi:Aboo_1160, ssob:DK181_03370, jpo:G7058_09485, ssob:DK181_02090, ssob:DK181_02485, ssob:DK181_07280, ssob:DK181_05780, ssob:DK181_02945, ntr:B0W44_04475, ssob:DK181_09675, ssob:DK181_06315, sagp:V193_04415, ssob:DK181_05745, ssob:DK181_03945, ssob:DK181_03950, ssob:DK181_03970, ssob:DK181_04535